Metabolic pathways - Enterobacter sp. DSM 30060 (part 8 of 10)
KEGG pathway ens01100
Organism: Enterobacter sp. DSM 30060 (Prokaryotes > Bacteria > Enterobacteria > Enterobacter)
The steps and any description are KEGG's general ones. This genome's genes are matched to them by orthology.

[Further reactions]
1-(5'-Phosphoribosyl)-5-amino-4-imidazolecarboxamide <=> 5-Amino-4-imidazolecarboxyamide. 1-(5'-Phosphoribosyl)-5-amino-4-imidazolecarboxamide + Diphosphate <=> 5-Amino-4-imidazolecarboxyamide + 5-Phospho-alpha-D-ribose 1-diphosphate (R04378, EC 2.4.2.7). Catalysed by adenine phosphoribosyltransferase: apt.
IMP <=> Inosine. ATP + Inosine <=> ADP + IMP (R01131, EC 2.7.1.73). Catalysed by inosine kinase: HWQ15_13740.
Hypoxanthine <=> Deoxyinosine. Deoxyinosine + Orthophosphate <=> Hypoxanthine + 2-Deoxy-D-ribose 1-phosphate (R02748, EC 2.4.2.1). Catalysed by purine-nucleoside phosphorylase: deoD.
IMP <=> Hypoxanthine. IMP + Diphosphate <=> Hypoxanthine + 5-Phospho-alpha-D-ribose 1-diphosphate (R01132, EC 2.4.2.8). Catalysed by hypoxanthine phosphoribosyltransferase: hpt.
IMP <=> GMP. IMP + Ammonia + NADP+ <=> GMP + NADPH + H+ (R01134, EC 1.7.1.7). Catalysed by GMP reductase: HWQ15_12155.
Dimethylallyl diphosphate <=> tRNA containing 6-isopentenyladenosine. Dimethylallyl diphosphate + tRNA adenine <=> Diphosphate + tRNA containing 6-isopentenyladenosine (R01122, EC 2.5.1.75). Catalysed by tRNA dimethylallyltransferase: miaA (HWQ15_10555).
3-Methyl-2-oxobutanoic acid <=> L-Valine. L-Valine + Pyruvate <=> 3-Methyl-2-oxobutanoic acid + L-Alanine (R01215, EC 2.6.1.66). Catalysed by valine--pyruvate aminotransferase: avtA (HWQ15_07190); alanine-synthesizing transaminase: alaA.
2-Oxobutanoate <=> Propanoyl-CoA. 2-Oxobutanoate + CoA <=> Propanoyl-CoA + Formate (R06987, EC 2.3.1.54). Catalysed by formate C-acetyltransferase: pflB.
alpha-D-Glucose <=> D-Fructose (R00878, EC 5.3.1.5). Catalysed by xylose isomerase: xylA (HWQ15_07155).
D-Fructose <=> D-Fructose 6-phosphate. ATP + D-Fructose <=> ADP + D-Fructose 6-phosphate (R00760, EC 2.7.1.4). Catalysed by fructokinase: mak (HWQ15_13235), HWQ15_19755.
D-Fructose 1-phosphate <=> Glycerone phosphate. D-Fructose 1-phosphate <=> Glycerone phosphate + D-Glyceraldehyde (R02568, EC 4.1.2.13). Catalysed by fructose-bisphosphate aldolase, class II: fbaA, HWQ15_10025; fructose-bisphosphate aldolase, class I: fbaB.
D-Fructose 1-phosphate <=> D-Fructose 1,6-bisphosphate. ATP + D-Fructose 1-phosphate <=> ADP + D-Fructose 1,6-bisphosphate (R13203, EC 2.7.1.56). Catalysed by 1-phosphofructokinase: fruK (HWQ15_00485).
D-Mannose <=> D-Mannose 6-phosphate. Protein N(pi)-phospho-L-histidine + D-Mannose <=> Protein histidine + D-Mannose 6-phosphate (R02630, EC 2.7.1.191). Catalysed by mannose PTS system EIIAB component: manX (HWQ15_21600); mannose PTS system EIIC component: manY (HWQ15_21605); mannose PTS system EIID component: HWQ15_21610.
D-Fructose <=> D-Fructose 1-phosphate. Protein N(pi)-phospho-L-histidine + D-Fructose <=> Protein histidine + D-Fructose 1-phosphate (R03232, EC 2.7.1.202). Catalysed by fructose PTS system EIIBC or EIIC component: fruA (HWQ15_00480).
alpha-D-Glucose <=> beta-D-Glucose (R01602, EC 5.1.3.3). Catalysed by aldose 1-epimerase: galM.
beta-D-Glucose <=> beta-D-Glucose 6-phosphate. ATP + beta-D-Glucose <=> ADP + beta-D-Glucose 6-phosphate (R01600, EC 2.7.1.2). Catalysed by glucokinase: glk.
alpha-D-Glucose 6-phosphate <=> alpha-D-Glucose. Protein N(pi)-phospho-L-histidine + D-Glucose <=> Protein histidine + alpha-D-Glucose 6-phosphate (R02738, EC 2.7.1.199). Catalysed by sugar PTS system EIIA component: crr (HWQ15_01385); glucose PTS system EIICB or EIICBA component: ptsG (HWQ15_16760); maltose/glucose PTS system EIICB component: HWQ15_02070, HWQ15_03300, malX (HWQ15_05090); glucose PTS system EIICBA or EIICB component: HWQ15_13875.
CTP <=> CMP. CTP + H2O <=> CMP + Diphosphate (R00515, EC 3.6.1.65, 3.6.1.9, 3.6.1.-). Catalysed by nucleoside triphosphate diphosphatase: mazG; nucleoside triphosphate pyrophosphatase: maf (HWQ15_05635); (d)CTP diphosphatase: HWQ15_17105.
CMP <=> Cytosine. CMP + H2O <=> Cytosine + D-Ribose 5-phosphate (R00510, EC 3.2.2.10). Catalysed by pyrimidine/purine-5'-nucleotide nucleosidase: ppnN.
CMP <=> Cytidine. CMP + H2O <=> Cytidine + Orthophosphate (R00511, EC 3.1.3.5, 3.1.3.-). Catalysed by 5'-nucleotidase: nagD; 5'/3'-nucleotidase: surE; pyrimidine 5'-nucleotidase: yjjG (HWQ15_11595); 5'-nucleotidase / UDP-sugar diphosphatase: HWQ15_13755.
Cytidine <=> Uridine. Cytidine + H2O <=> Uridine + Ammonia (R01878, EC 3.5.4.5). Catalysed by cytidine deaminase: cdd (HWQ15_00405).
Uridine <=> Uracil. Uridine + H2O <=> Uracil + D-Ribose (R01080, EC 3.2.2.3, 3.2.2.8). Catalysed by pyrimidine-specific ribonucleoside hydrolase: rihA (HWQ15_14595).
Uracil <=> Cytosine. Cytosine + H2O <=> Uracil + Ammonia (R00974, EC 3.5.4.1). Catalysed by cytosine/creatinine deaminase: HWQ15_05500.
Cytidine <=> Cytosine. Cytidine + H2O <=> Cytosine + D-Ribose (R02137, EC 3.2.2.8). Catalysed by pyrimidine-specific ribonucleoside hydrolase: rihA.
Cytidine <=> Cytosine. Cytidine + Orthophosphate <=> Cytosine + alpha-D-Ribose 1-phosphate (R02296, EC 2.4.2.2). Catalysed by purine/pyrimidine-nucleoside phosphorylase: ppnP.
CMP <=> Cytidine. ATP + Cytidine <=> ADP + CMP (R00513, EC 2.7.1.48). Catalysed by uridine kinase: udk (HWQ15_00140).
CMP <=> Cytidine. UTP + Cytidine <=> UDP + CMP (R00516). Catalysed by uridine kinase: udk.
CMP <=> Cytidine. GTP + Cytidine <=> GDP + CMP (R00517, EC 2.7.1.48). Catalysed by uridine kinase: udk.
CMP <=> Cytidine. dATP + Cytidine <=> dADP + CMP (R01548). Catalysed by uridine kinase: udk.
CMP <=> Cytidine. dGTP + Cytidine <=> dGDP + CMP (R02091). Catalysed by uridine kinase: udk.
CMP <=> Cytidine. dCTP + Cytidine <=> dCDP + CMP (R02371). Catalysed by uridine kinase: udk.
CMP <=> Cytidine. dUTP + Cytidine <=> dUDP + CMP (R02372). Catalysed by uridine kinase: udk.
CDP <=> CMP. ATP + CMP <=> ADP + CDP (R00512, EC 2.7.4.25). Catalysed by CMP/dCMP kinase: cmk (HWQ15_15935).
dCTP <=> dCMP. dCTP + H2O <=> dCMP + Diphosphate (R01668, EC 3.6.1.65). Catalysed by (d)CTP diphosphatase: HWQ15_17105.
dCTP <=> dUTP. dCTP + H2O <=> dUTP + Ammonia (R02325, EC 3.5.4.13). Catalysed by dCTP deaminase: dcd (HWQ15_00135).
dUDP <=> dUMP. ATP + dUMP <=> ADP + dUDP (R02098, EC 2.7.4.9). Catalysed by dTMP kinase: HWQ15_16745.
dUTP <=> UTP. UTP + Formate <=> dUTP + CO2 + H2O (R11635, EC 1.1.98.6). Catalysed by ribonucleoside-triphosphate reductase (formate): nrdD.
CTP <=> dCTP. CTP + Formate <=> dCTP + CO2 + H2O (R11636, EC 1.1.98.6). Catalysed by ribonucleoside-triphosphate reductase (formate): nrdD.
Cadaverine <=> 5-Aminopentanal. Cadaverine + H2O + Oxygen <=> 5-Aminopentanal + Ammonia + Hydrogen peroxide (R06740, EC 1.4.3.21). Catalysed by primary-amine oxidase: tynA (HWQ15_18905).
L-Serine <=> D-Serine (R00589, EC 5.1.1.10). Catalysed by amino-acid racemase: HWQ15_03595.
D-Serine <=> Pyruvate. D-Serine <=> Pyruvate + Ammonia (R00221, EC 4.3.1.18). Catalysed by D-serine dehydratase: dsdA (HWQ15_08300).
L-Serine <=> Dehydroalanine. L-Serine <=> Dehydroalanine + H2O (R00590, EC 4.3.1.17). Catalysed by L-serine dehydratase: HWQ15_03395, sdaA.
L-Serine <=> L-Cysteine. L-Serine + Hydrogen sulfide <=> L-Cysteine + H2O (R00891, EC 4.2.1.22). Catalysed by cystathionine beta-synthase: HWQ15_17575.
L-Serine <=> 5,10-Methylenetetrahydromethanopterin. L-Serine + 5,6,7,8-Tetrahydromethanopterin <=> 5,10-Methylenetetrahydromethanopterin + Glycine + H2O (R09099, EC 2.1.2.1). Catalysed by glycine hydroxymethyltransferase: HWQ15_02175.
D-Glycerate <=> 2-Hydroxy-3-oxopropanoate. D-Glycerate + NAD+ <=> 2-Hydroxy-3-oxopropanoate + NADH + H+ (R01745, EC 1.1.1.60). Catalysed by 2-hydroxy-3-oxopropionate reductase: garR (HWQ15_05030).
D-Glycerate <=> 2-Hydroxy-3-oxopropanoate. D-Glycerate + NADP+ <=> 2-Hydroxy-3-oxopropanoate + NADPH + H+ (R01747, EC 1.1.1.60). Catalysed by 2-hydroxy-3-oxopropionate reductase: garR.
Chitin <=> N-Acetyl-D-glucosamine. Chitin + H2O <=> N-Acetyl-D-glucosamine + Chitin (R01206, EC 3.2.1.14). Catalysed by chitinase: HWQ15_15730, HWQ15_17060.
Chitin <=> Chitobiose. Chitin + H2O <=> Chitobiose + Chitin (R02334, EC 3.2.1.14). Catalysed by chitinase: HWQ15_15730, HWQ15_17060.
Chitobiose <=> N-Acetyl-D-glucosamine. Chitobiose + H2O <=> 2 N-Acetyl-D-glucosamine (R00022, EC 3.2.1.52). Catalysed by beta-N-acetylhexosaminidase: nagZ (HWQ15_16790); hexosaminidase: HWQ15_10965.
Uroporphyrinogen I <=> Coproporphyrinogen I. Uroporphyrinogen I <=> Coproporphyrinogen I + 4 CO2 (R04972, EC 4.1.1.37). Catalysed by uroporphyrinogen decarboxylase: hemE.
Heme <=> Heme O. Heme + H2O + trans,trans-Farnesyl diphosphate <=> Heme O + Diphosphate (R07411, EC 2.5.1.141). Catalysed by heme o synthase: cyoE (HWQ15_13450).
Hydroxyproline <=> L-1-Pyrroline-3-hydroxy-5-carboxylate. Hydroxyproline + NAD+ <=> L-1-Pyrroline-3-hydroxy-5-carboxylate + NADH + H+ (R03291, EC 1.5.1.2). Catalysed by pyrroline-5-carboxylate reductase: proC.
Hydroxyproline <=> L-1-Pyrroline-3-hydroxy-5-carboxylate. Hydroxyproline + NADP+ <=> L-1-Pyrroline-3-hydroxy-5-carboxylate + NADPH + H+ (R03293, EC 1.5.1.2). Catalysed by pyrroline-5-carboxylate reductase: proC.
alpha-D-Ribose 1-phosphate <=> D-Ribose 5-phosphate (R01057, EC 5.4.2.2, 5.4.2.7). Catalysed by phosphoglucomutase: pgm; phosphopentomutase: deoB (HWQ15_11645).
UMP <=> UTP. UTP + H2O <=> UMP + Diphosphate (R00662, EC 3.6.1.9, 3.6.1.-). Catalysed by nucleoside triphosphate diphosphatase: mazG; nucleoside triphosphate pyrophosphatase: maf; UTP pyrophosphatase: HWQ15_04825.
UMP <=> Uridine. UMP + H2O <=> Uridine + Orthophosphate (R00963, EC 3.1.3.5, 3.1.3.-). Catalysed by 5'-nucleotidase: nagD; 5'/3'-nucleotidase: surE; pyrimidine 5'-nucleotidase: yjjG; 5'-nucleotidase / UDP-sugar diphosphatase: HWQ15_13755.
UMP <=> Uracil. UMP + Diphosphate <=> Uracil + 5-Phospho-alpha-D-ribose 1-diphosphate (R00966, EC 2.4.2.9). Catalysed by uracil phosphoribosyltransferase: upp (HWQ15_01595).
UMP <=> Uridine. UTP + Uridine <=> UDP + UMP (R00967). Catalysed by uridine kinase: udk.
UMP <=> Uridine. GTP + Uridine <=> GDP + UMP (R00968, EC 2.7.1.48). Catalysed by uridine kinase: udk.
UMP <=> Uridine. ITP + Uridine <=> IDP + UMP (R00970). Catalysed by uridine kinase: udk.
UMP <=> Uridine. dGTP + Uridine <=> dGDP + UMP (R01880). Catalysed by uridine kinase: udk.
UMP <=> Uridine. dTTP + Uridine <=> dTDP + UMP (R02097). Catalysed by uridine kinase: udk.
UMP <=> Uridine. dCTP + Uridine <=> dCDP + UMP (R02327). Catalysed by uridine kinase: udk.
UMP <=> Uridine. dUTP + Uridine <=> dUDP + UMP (R02332). Catalysed by uridine kinase: udk.
UMP <=> Uracil. UMP + H2O <=> Uracil + D-Ribose 5-phosphate (R12955, EC 3.2.2.10). Catalysed by pyrimidine/purine-5'-nucleotide nucleosidase: ppnN.
Riboflavin <=> FMN. FMN + H2O <=> Riboflavin + Orthophosphate (R00548, EC 3.1.3.102, 3.1.3.2). Catalysed by acid phosphatase (class B): aphA (HWQ15_09900); FMN hydrolase / 5-amino-6-(5-phospho-D-ribitylamino)uracil phosphatase: HWQ15_15505; FMN hydrolase / 5-amino-6-(5-phospho-D-ribitylamino)uracil phosphatase: yigB.
Thiamin diphosphate <=> Thiamin monophosphate. Thiamin diphosphate + H2O <=> Thiamin monophosphate + Orthophosphate (R00615, EC 3.6.1.-). Catalysed by ribosome biogenesis GTPase / thiamine phosphate phosphatase: rsgA.
Thiamin diphosphate <=> Thiamin triphosphate. Thiamin diphosphate + ADP <=> Thiamin triphosphate + AMP (R11319, EC 2.7.4.3). Catalysed by adenylate kinase: adk.
Inositol 1-phosphate <=> myo-Inositol. Inositol 1-phosphate + H2O <=> myo-Inositol + Orthophosphate (R01185, EC 3.1.3.25). Catalysed by myo-inositol-1(or 4)-monophosphatase: suhB.
Menaquinone <=> Menaquinol. Menaquinone + H+ + NADH <=> Menaquinol + NAD+ (R02964, EC 1.6.5.2). Catalysed by NAD(P)H dehydrogenase (quinone): wrbA (HWQ15_16270); NAD(P)H dehydrogenase (quinone): HWQ15_10775.
2-Polyprenyl-6-methoxyphenol <=> 2-Polyprenyl-6-methoxy-1,4-benzoquinone. 2-Polyprenyl-6-methoxyphenol + Oxygen <=> 2-Polyprenyl-6-methoxy-1,4-benzoquinone + H2O (R08773, EC 1.14.13.-). Catalysed by 2-octaprenyl-6-methoxyphenol hydroxylase: ubiH.
2-Polyprenyl-6-methoxy-1,4-benzoquinone <=> 2-Polyprenyl-3-methyl-6-methoxy-1,4-benzoquinone. 2-Polyprenyl-6-methoxy-1,4-benzoquinone + S-Adenosyl-L-methionine <=> 2-Polyprenyl-3-methyl-6-methoxy-1,4-benzoquinone + S-Adenosyl-L-homocysteine (R08774). Catalysed by demethylmenaquinone methyltransferase / 2-methoxy-6-polyprenyl-1,4-benzoquinol methylase: ubiE.
2-Polyprenyl-3-methyl-6-methoxy-1,4-benzoquinone <=> 2-Polyprenyl-3-methyl-5-hydroxy-6-methoxy-1,4-benzoquinone. 2-Polyprenyl-3-methyl-6-methoxy-1,4-benzoquinone + Reduced acceptor + Oxygen <=> 2-Polyprenyl-3-methyl-5-hydroxy-6-methoxy-1,4-benzoquinone + Acceptor + H2O (R08775, EC 1.14.13.-). Catalysed by 3-demethoxyubiquinol 3-hydroxylase: ubiF.
Links Ubiquinol and Ubiquinone. 2 Ubiquinol + Oxygen + 4 H+ <=> 2 Ubiquinone + 2 H2O + 4 H+ (R11325, EC 7.1.1.7). Catalysed by cytochrome bd ubiquinol oxidase subunit I: HWQ15_03705, cydA (HWQ15_14905), HWQ15_20145; cytochrome bd ubiquinol oxidase subunit II: cydB (HWQ15_03710), cydB (HWQ15_14910), cydB (HWQ15_20150).
Links Ubiquinol and Ubiquinone. 2 Ubiquinol + Oxygen + 8 H+ <=> 2 Ubiquinone + 2 H2O + 8 H+ (R11335, EC 7.1.1.3). Catalysed by cytochrome o ubiquinol oxidase subunit II: cyoA (HWQ15_13470); cytochrome o ubiquinol oxidase subunit I: cyoB (HWQ15_13465).
L-Homocysteine <=> L-Methionine. S-Methyl-L-methionine + L-Homocysteine <=> 2 L-Methionine (R11063, EC 2.1.1.10). Catalysed by homocysteine S-methyltransferase: mmuM (HWQ15_13095).
meso-2,6-Diaminoheptanedioate <=> UDP-N-acetylmuramoyl-L-alanyl-gamma-D-glutamyl-meso-2,6-diaminopimelate. ATP + UDP-N-acetylmuramoyl-L-alanyl-D-glutamate + meso-2,6-Diaminoheptanedioate <=> ADP + Orthophosphate + UDP-N-acetylmuramoyl-L-alanyl-gamma-D-glutamyl-meso-2,6-diaminopimelate (R02788, EC 6.3.2.13). Catalysed by UDP-N-acetylmuramoyl-L-alanyl-D-glutamate--2,6-diaminopimelate ligase: murE (HWQ15_12065).
UDP-N-acetylmuramoyl-L-alanyl-gamma-D-glutamyl-meso-2,6-diaminopimelate <=> UDP-N-acetylmuramoyl-L-alanyl-D-glutamyl-6-carboxy-L-lysyl-D-alanyl-D-alanine. ATP + UDP-N-acetylmuramoyl-L-alanyl-gamma-D-glutamyl-meso-2,6-diaminopimelate + D-Alanyl-D-alanine <=> ADP + Orthophosphate + UDP-N-acetylmuramoyl-L-alanyl-D-glutamyl-6-carboxy-L-lysyl-D-alanyl-D-alanine (R04617, EC 6.3.2.10). Catalysed by UDP-N-acetylmuramoyl-tripeptide--D-alanyl-D-alanine ligase: murF (HWQ15_12070).
UDP-N-acetylmuramoyl-L-alanyl-D-glutamyl-6-carboxy-L-lysyl-D-alanyl-D-alanine <=> Undecaprenyl-diphospho-N-acetylmuramoyl-L-alanyl-D-glutamyl-meso-2,6-diaminopimeloyl-D-alanyl-D-alanine. UDP-N-acetylmuramoyl-L-alanyl-D-glutamyl-6-carboxy-L-lysyl-D-alanyl-D-alanine + di-trans,poly-cis-Undecaprenyl phosphate <=> UMP + Undecaprenyl-diphospho-N-acetylmuramoyl-L-alanyl-D-glutamyl-meso-2,6-diaminopimeloyl-D-alanyl-D-alanine (R05630, EC 2.7.8.13). Catalysed by phospho-N-acetylmuramoyl-pentapeptide-transferase: mraY (HWQ15_12075).
Undecaprenyl-diphospho-N-acetylmuramoyl-L-alanyl-D-glutamyl-meso-2,6-diaminopimeloyl-D-alanyl-D-alanine <=> Undecaprenyl-diphospho-N-acetylmuramoyl-(N-acetylglucosamine)-L-alanyl-D-glutamyl-meso-2,6-diaminopimeloyl-D-alanyl-D-alanine. Undecaprenyl-diphospho-N-acetylmuramoyl-L-alanyl-D-glutamyl-meso-2,6-diaminopimeloyl-D-alanyl-D-alanine + UDP-N-acetyl-alpha-D-glucosamine <=> Undecaprenyl-diphospho-N-acetylmuramoyl-(N-acetylglucosamine)-L-alanyl-D-glutamyl-meso-2,6-diaminopimeloyl-D-alanyl-D-alanine + UDP (R05032, EC 2.4.1.227). Catalysed by UDP-N-acetylglucosamine--N-acetylmuramyl-(pentapeptide) pyrophosphoryl-undecaprenol N-acetylglucosamine transferase: murG (HWQ15_12090).
UDP-glucose <=> D-Glucose 1-phosphate. UDP-glucose + H2O <=> UMP + D-Glucose 1-phosphate (R00287, EC 3.6.1.9). Catalysed by nucleoside triphosphate diphosphatase: mazG.
Sucrose <=> D-Glucose + D-Fructose. Sucrose + H2O <=> D-Fructose + D-Glucose (R00801, EC 3.2.1.20, 3.2.1.26). Catalysed by alpha-glucosidase: malZ (HWQ15_13270), HWQ15_15385; beta-fructofuranosidase: HWQ15_19740.
alpha,alpha-Trehalose <=> D-Glucose. alpha,alpha-Trehalose + H2O <=> 2 D-Glucose (R00010, EC 3.2.1.28). Catalysed by alpha,alpha-trehalase: treF (HWQ15_06945), HWQ15_21450.
UDP-glucose <=> alpha,alpha'-Trehalose 6-phosphate. UDP-glucose + alpha-D-Glucose 6-phosphate <=> UDP + alpha,alpha'-Trehalose 6-phosphate (R02737, EC 2.4.1.15). Catalysed by trehalose 6-phosphate synthase: otsA (HWQ15_22050).
alpha,alpha'-Trehalose 6-phosphate <=> D-Glucose. H2O + alpha,alpha'-Trehalose 6-phosphate <=> D-Glucose + D-Glucose 6-phosphate (R00837, EC 3.2.1.122, 3.2.1.93). Catalysed by trehalose-6-phosphate hydrolase: treC (HWQ15_10945); maltose-6'-phosphate glucosidase: HWQ15_02075, HWQ15_08285.
alpha,alpha'-Trehalose 6-phosphate <=> alpha,alpha-Trehalose. alpha,alpha'-Trehalose 6-phosphate + H2O <=> alpha,alpha-Trehalose + Orthophosphate (R02778, EC 3.1.3.12). Catalysed by trehalose 6-phosphate phosphatase: otsB (HWQ15_22055).
UDP-glucose <=> Cellulose. UDP-glucose + Cellulose <=> UDP + Cellulose (R02889, EC 2.4.1.12). Catalysed by cellulose synthase (UDP-forming): bcsA (HWQ15_07035).
Cellobiose <=> D-Glucose. Cellobiose + H2O <=> 2 D-Glucose (R00306, EC 3.2.1.21). Catalysed by beta-glucosidase: bglX.
Cellodextrin <=> Cellobiose. Cellodextrin + (n-2) H2O <=> (n-2) D-Glucose + Cellobiose (R02887, EC 3.2.1.21). Catalysed by beta-glucosidase: bglX.
beta-D-Glucoside <=> D-Glucose. beta-D-Glucoside + H2O <=> D-Glucose + ROH (R03527, EC 3.2.1.21). Catalysed by beta-glucosidase: bglX.
5-Dehydro-4-deoxy-D-glucarate <=> 2-Hydroxy-3-oxopropanoate. 5-Dehydro-4-deoxy-D-glucarate <=> Pyruvate + 2-Hydroxy-3-oxopropanoate (R02754, EC 4.1.2.20). Catalysed by 2-dehydro-3-deoxyglucarate aldolase: garL.
L-Gulonate <=> D-Fructuronate. L-Gulonate + NAD+ <=> D-Fructuronate + NADH + H+ (R10848, EC 1.1.1.380). Catalysed by L-gulonate 5-dehydrogenase: HWQ15_18740.
3-Dehydro-L-gulonate <=> (4R,5S)-4,5,6-Trihydroxy-2,3-dioxohexanoate. 3-Dehydro-L-gulonate + NAD+ <=> (4R,5S)-4,5,6-Trihydroxy-2,3-dioxohexanoate + NADH + H+ (R02637, EC 1.1.1.130). Catalysed by 3-dehydro-L-gulonate 2-dehydrogenase: yiaK (HWQ15_07205).
3-Dehydro-L-gulonate <=> (4R,5S)-4,5,6-Trihydroxy-2,3-dioxohexanoate. 3-Dehydro-L-gulonate + NADP+ <=> (4R,5S)-4,5,6-Trihydroxy-2,3-dioxohexanoate + NADPH + H+ (R02639, EC 1.1.1.130). Catalysed by 3-dehydro-L-gulonate 2-dehydrogenase: yiaK.
3-Dehydro-L-gulonate <=> 3-Dehydro-L-gulonate 6-phosphate. 3-Dehydro-L-gulonate + ATP <=> 3-Dehydro-L-gulonate 6-phosphate + ADP (R07127, EC 2.7.1.53). Catalysed by L-xylulokinase: HWQ15_07225.
L-Xylulose <=> L-Xylulose 5-phosphate. ATP + L-Xylulose <=> ADP + L-Xylulose 5-phosphate (R01901, EC 2.7.1.53). Catalysed by L-xylulokinase: HWQ15_07225.
L-Xylulose <=> L-Xylulose 1-phosphate. ATP + L-Xylulose <=> ADP + L-Xylulose 1-phosphate (R01902, EC 2.7.1.5). Catalysed by rhamnulokinase: rhaB (HWQ15_07685).
L-Xylulose 1-phosphate <=> Glycolaldehyde. L-Xylulose 1-phosphate <=> Glycerone phosphate + Glycolaldehyde (R01785, EC 4.1.2.19). Catalysed by rhamnulose-1-phosphate aldolase: rhaD (HWQ15_07695).
L-Arabinose <=> L-Ribulose (R01761, EC 5.3.1.4). Catalysed by L-arabinose isomerase: araA (HWQ15_11945).
O-Succinyl-L-homoserine <=> 2-Oxobutanoate. O-Succinyl-L-homoserine + H2O <=> 2-Oxobutanoate + Succinate + Ammonia (R00999, EC 2.5.1.48). Catalysed by cystathionine gamma-synthase: metB.
O-Succinyl-L-homoserine <=> L-Homocysteine. O-Succinyl-L-homoserine + Hydrogen sulfide <=> L-Homocysteine + Succinate (R01288, EC 2.5.1.48). Catalysed by cystathionine gamma-synthase: metB.
Indolepyruvate <=> Indole-3-acetaldehyde. Indolepyruvate <=> Indole-3-acetaldehyde + CO2 (R01974, EC 4.1.1.74). Catalysed by indolepyruvate decarboxylase: ipdC (HWQ15_01260).
Phenylacetyl-CoA <=> Phenylacetic acid. Phenylacetyl-CoA + H2O <=> Phenylacetic acid + CoA (R09840, EC 3.1.2.-). Catalysed by acyl-CoA thioesterase: paaI (HWQ15_18970).
3,4-Dihydroxyphenylacetaldehyde <=> 3,4-Dihydroxyphenylacetate. 3,4-Dihydroxyphenylacetaldehyde + NAD+ + H2O <=> 3,4-Dihydroxyphenylacetate + NADH + H+ (R03300, EC 1.2.1.39). Catalysed by phenylacetaldehyde dehydrogenase: HWQ15_18890.
3-Hydroxyanthranilate <=> Cinnavalininate. 2 3-Hydroxyanthranilate + 4 Oxygen <=> Cinnavalininate + 2 Superoxide + 2 Hydrogen peroxide + 2 H+ (R02670, EC 1.11.1.21, 1.11.1.6). Catalysed by catalase: katE (HWQ15_17230); catalase-peroxidase: katG.
Nicotinate D-ribonucleotide <=> Nicotinate. Nicotinate D-ribonucleotide + Diphosphate + ADP + Orthophosphate <=> Nicotinate + 5-Phospho-alpha-D-ribose 1-diphosphate + ATP + H2O + H+ (R01724, EC 6.3.4.21). Catalysed by nicotinate phosphoribosyltransferase: pncB (HWQ15_16040).
Nicotinate <=> Nicotinamide. Nicotinamide + H2O <=> Nicotinate + Ammonia (R01268, EC 3.5.1.19). Catalysed by nicotinamidase/pyrazinamidase: pncA (HWQ15_17065).
Nicotinate D-ribonucleotide <=> Deamino-NAD+. Deamino-NAD+ + H2O <=> AMP + Nicotinate D-ribonucleotide (R03004, EC 3.6.1.22, 3.6.1.9). Catalysed by NAD+ diphosphatase: nudC (HWQ15_09640); nucleoside triphosphate diphosphatase: mazG.
Nicotinate D-ribonucleotide <=> Nicotinate D-ribonucleoside. Nicotinate D-ribonucleotide + H2O <=> Nicotinate D-ribonucleoside + Orthophosphate (R03346, EC 3.1.3.5). Catalysed by 5'-nucleotidase: nagD; 5'/3'-nucleotidase: surE; 5'-nucleotidase / UDP-sugar diphosphatase: HWQ15_13755.
Nicotinate D-ribonucleoside <=> Nicotinate. Nicotinate D-ribonucleoside + Orthophosphate <=> Nicotinate + alpha-D-Ribose 1-phosphate + H+ (R02295, EC 2.4.2.1). Catalysed by purine-nucleoside phosphorylase: deoD.
NAD+ <=> NADP+. ATP + NAD+ <=> ADP + NADP+ (R00104, EC 2.7.1.23). Catalysed by NAD+ kinase: nadK (HWQ15_02500).
NAD+ <=> NADP+. NADPH + NAD+ <=> NADP+ + NADH (R00112, EC 1.6.1.1). Catalysed by NAD(P) transhydrogenase: sthA (HWQ15_07465).
NAD+ <=> Nicotinamide. NAD+ + Histone N6-acetyl-L-lysine + H2O <=> Nicotinamide + Histone-L-lysine + O-Acetyl-ADP-ribose + H+ (R10633, EC 2.3.1.286). Catalysed by NAD-dependent protein deacetylase/lipoamidase: cobB (HWQ15_16855).
NAD+ <=> Nicotinamide. NAD+ + Protein N6-acetyl-L-lysine + H2O <=> Nicotinamide + Protein lysine + O-Acetyl-ADP-ribose + H+ (R10634, EC 2.3.1.286). Catalysed by NAD-dependent protein deacetylase/lipoamidase: cobB.
NAD+ <=> NADP+. NADPH + NAD+ + H+ <=> NADP+ + NADH + H+ (R13176, EC 7.1.1.1). Catalysed by proton-translocating NAD(P)+ transhydrogenase subunit alpha: pntA (HWQ15_18455); proton-translocating NAD(P)+ transhydrogenase subunit beta: pntB (HWQ15_18460).
dGDP <=> dGTP. dGTP + Pyruvate <=> dGDP + Phosphoenolpyruvate (R01858, EC 2.7.1.40). Catalysed by pyruvate kinase: pykF, pyk.
dGDP <=> dGMP. ATP + dGMP <=> ADP + dGDP (R02090, EC 2.7.4.8). Catalysed by guanylate kinase: gmk.
dCDP <=> dCMP. ATP + dCMP <=> ADP + dCDP (R01665, EC 2.7.4.25). Catalysed by CMP/dCMP kinase: cmk.
2-(alpha-D-Mannosyl)-3-phosphoglycerate <=> 2-O-(alpha-D-Mannosyl)-D-glycerate. 2-(alpha-D-Mannosyl)-3-phosphoglycerate + H2O <=> 2-O-(alpha-D-Mannosyl)-D-glycerate + Orthophosphate (R05790, EC 3.1.3.70). Catalysed by mannosyl-3-phosphoglycerate phosphatase: HWQ15_22355.
L-Alanine <=> D-Alanine (R00401, EC 5.1.1.1). Catalysed by alanine racemase: alr (HWQ15_09890), dadX (HWQ15_21480).
Formate <=> CO2. Formate + NAD+ <=> H+ + CO2 + NADH (R00519, EC 1.17.1.9). Catalysed by formate dehydrogenase major subunit: fdnG (HWQ15_07770); formate dehydrogenase iron-sulfur subunit: fdxH (HWQ15_07775); formate dehydrogenase subunit gamma: fdoI (HWQ15_07780).
L-Citrulline <=> L-Arginine. L-Arginine + H2O <=> L-Citrulline + Ammonia (R00552, EC 3.5.3.6). Catalysed by arginine deiminase: arcA (HWQ15_11020).
L-Arginine <=> D-Arginine (R00567, EC 5.1.1.10). Catalysed by amino-acid racemase: HWQ15_03595.
Indole <=> L-Tryptophan. L-Serine + Indole <=> L-Tryptophan + H2O (R00674, EC 4.2.1.20). Catalysed by tryptophan synthase alpha chain: trpA; tryptophan synthase beta chain: trpB.
3-Dehydroshikimate <=> Shikimate. Shikimate + PQQ <=> 3-Dehydroshikimate + PQQH2 (R02415, EC 1.1.5.8). Catalysed by quinate dehydrogenase (quinone): HWQ15_18525.
Pyridoxal phosphate <=> Pyridoxamine phosphate. Pyridoxamine phosphate + H2O + Oxygen <=> Pyridoxal phosphate + Ammonia + Hydrogen peroxide (R00277, EC 1.4.3.5). Catalysed by pyridoxamine 5'-phosphate oxidase: pdxH.
Pyridoxamine phosphate <=> Pyridoxamine. ATP + Pyridoxamine <=> ADP + Pyridoxamine phosphate (R02493, EC 2.7.1.35). Catalysed by pyridoxine kinase: pdxK, pdxY.
D-Glucono-1,5-lactone <=> D-Glucose. D-Glucose + Ubiquinone <=> D-Glucono-1,5-lactone + Ubiquinol (R06620, EC 1.1.5.2). Catalysed by quinoprotein glucose dehydrogenase: HWQ15_12265, HWQ15_18840.
D-Gluconic acid <=> 6-Phospho-D-gluconate. ATP + D-Gluconic acid <=> ADP + 6-Phospho-D-gluconate (R01737, EC 2.7.1.12). Catalysed by gluconokinase: gntK (HWQ15_06450).
2-Dehydro-3-deoxy-D-gluconate <=> (4S)-4,6-Dihydroxy-2,5-dioxohexanoate. 2-Dehydro-3-deoxy-D-gluconate + NAD+ <=> (4S)-4,6-Dihydroxy-2,5-dioxohexanoate + NADH + H+ (R01542, EC 1.1.1.127). Catalysed by 2-dehydro-3-deoxy-D-gluconate 5-dehydrogenase: kduD (HWQ15_03635), kduD (HWQ15_17250).
Thiamine <=> Thiamin monophosphate. ATP + Thiamine <=> ADP + Thiamin monophosphate (R02134, EC 2.7.1.89). Catalysed by thiamine kinase: thiK (HWQ15_16785).
Thymine <=> Thymidine. Thymidine + Orthophosphate <=> Thymine + 2-Deoxy-D-ribose 1-phosphate (R01570, EC 2.4.2.2, 2.4.2.4). Catalysed by thymidine phosphorylase: deoA (HWQ15_11640); purine/pyrimidine-nucleoside phosphorylase: ppnP.
Thymidine <=> dTMP. ATP + Thymidine <=> ADP + dTMP (R01567, EC 2.7.1.21). Catalysed by thymidine kinase: tdk (HWQ15_21060).
dTTP <=> dTMP. dTTP + H2O <=> dTMP + Diphosphate (R11323, EC 3.6.1.9, 3.6.1.-). Catalysed by nucleoside triphosphate diphosphatase: mazG; nucleoside triphosphate pyrophosphatase: maf.
dTMP <=> Thymine. dTMP + H2O <=> Thymine + 2-Deoxy-D-ribose 1-phosphate (R12956, EC 3.2.2.10). Catalysed by pyrimidine/purine-5'-nucleotide nucleosidase: ppnN.
Thymidine <=> dTMP. dTMP + H2O <=> Thymidine + Orthophosphate (R01569, EC 3.1.3.5, 3.1.3.89, 3.1.3.-). Catalysed by 5'-nucleotidase: nagD; 5'/3'-nucleotidase: surE; 5'-deoxynucleotidase: yfbR; pyrimidine 5'-nucleotidase: yjjG; 5'-nucleotidase / UDP-sugar diphosphatase: HWQ15_13755.
7,8-Diaminononanoate <=> 8-Amino-7-(carboxyamino)nonanoate. 7,8-Diaminononanoate + CO2 <=> 8-Amino-7-(carboxyamino)nonanoate (R12933, EC 6.3.3.3). Catalysed by dethiobiotin synthetase: bioD.
3-Hydroxypimeloyl-CoA <=> 3-Oxopimeloyl-CoA. 3-Hydroxypimeloyl-CoA + NAD+ <=> 3-Oxopimeloyl-CoA + NADH + H+ (R05305, EC 1.1.1.35). Catalysed by 3-hydroxyacyl-CoA dehydrogenase / enoyl-CoA hydratase / 3-hydroxybutyryl-CoA epimerase: fadJ; 3-hydroxyacyl-CoA dehydrogenase / enoyl-CoA hydratase / 3-hydroxybutyryl-CoA epimerase / enoyl-CoA isomerase: fadB.
3-Oxopimeloyl-CoA <=> Glutaryl-CoA. 3-Oxopimeloyl-CoA + CoA <=> Glutaryl-CoA + Acetyl-CoA (R05586, EC 2.3.1.16). Catalysed by acetyl-CoA acyltransferase: fadI, fadA.
